One subsystem of GEM-MIT1002_Prokka_SEED_model (C-CoMP-STC/GEM-mit1002), a genome-scale metabolic model of Alteromonas macleodii: 21 reactions and 25 genes.
The model file names no subsystems; reactions are grouped by the subsystem or pathway that their identifiers have in BiGG, VMH, KEGG or MetaCyc, so a group may be only a fragment of its pathway.

1. ATP:L-aspartate 4-phosphotransferase, EC 2.7.2.4
   ATP + L-Aspartate <=> ADP + 4-Phospho-L-aspartate  (cytosol_0)
   Genes: MIT1002_00776

2. L-Aspartate-4-semialdehyde:NADP+ oxidoreductase (phosphorylating), EC 1.2.1.11
   NADPH + H+ + 4-Phospho-L-aspartate => NADP + Phosphate + L-Aspartate4-semialdehyde  (cytosol_0)
   Genes: MIT1002_01352 or MIT1002_02531

3. D-Glycerate:NADP+ 2-oxidoreductase, EC 1.1.1.79, 1.1.1.81
   NADP + Glycerate <=> NADPH + H+ + Hydroxypyruvate  (cytosol_0)
   Genes: MIT1002_03160

4. D Glycerate NAD plus 2 oxidoreductase, EC 1.1.1.26, 1.1.1.29, 1.1.1.81
   NAD + Glycerate <=> NADH + H+ + Hydroxypyruvate  (cytosol_0)
   Genes: MIT1002_03160

5. ATP:L-homoserine O-phosphotransferase, EC 2.7.1.39
   ATP + L-Homoserine => ADP + H+ + O-Phospho-L-homoserine  (cytosol_0)
   Genes: MIT1002_03085

6. O phospho L homoserine phosphate lyase adding waterL threonine forming, EC 4.2.3.1, 4.2.99.2
   H2O + O-Phospho-L-homoserine => Phosphate + L-Threonine  (cytosol_0)
   Genes: MIT1002_03084

7. L threonine ammonia lyase 2 oxobutanoate forming, EC 4.3.1.19
   L-Threonine => NH3 + 2-Oxobutyrate  (cytosol_0)
   Genes: MIT1002_04040

8. L-Threonine:NAD+ oxidoreductase, EC 1.1.1.103
   NAD + L-Threonine <=> NADH + H+ + L-2-Amino-acetoacetate  (cytosol_0)
   Genes: MIT1002_02958 or MIT1002_01689 or MIT1002_00064

9. rxn12191, EC 1.1.1.-, 1.1.1.1
   NADP + Choline <=> NADPH + H+ + Betaine aldehyde  (cytosol_0)
   Genes: MIT1002_00636 or MIT1002_02315 or MIT1002_03255

10. p-cumic alcohol:NAD+ oxidoreductase, EC 1.2.1.8
   H2O + NAD + Betaine aldehyde => NADH + 2 H+ + BET  (cytosol_0)
   Genes: MIT1002_02908

11. p-Cumic alcohol:NADP+ oxidoreductase, EC 1.2.1.8
   H2O + NADP + Betaine aldehyde => NADPH + 2 H+ + BET  (cytosol_0)
   Genes: MIT1002_02908

12. choline dehydrogenase, EC 1.1.1.1
   NAD + Choline <=> NADH + H+ + Betaine aldehyde  (cytosol_0)
   Genes: MIT1002_00636 or MIT1002_03255 or MIT1002_02315

13. 3-Phospho-D-glycerate:NAD+ 2-oxidoreductase, EC 1.1.1.95
   NAD + 3-Phosphoglycerate <=> NADH + H+ + 3-Phosphonooxypyruvate  (cytosol_0)
   Genes: MIT1002_02993

14. 3-Phosphoserine:2-oxoglutarate aminotransferase, EC 2.6.1.52
   2-Oxoglutarate + phosphoserine <=> L-Glutamate + 3-Phosphonooxypyruvate  (cytosol_0)
   Genes: MIT1002_02192

15. Acetyl CoA glycine C acetyltransferase, EC 2.3.1.29
   Acetyl-CoA + Glycine => CoA + L-2-Amino-acetoacetate  (cytosol_0)
   Genes: MIT1002_00063

16. dihydrolipoylprotein:NAD+ oxidoreductase, EC 1.8.1.4
   NAD + Dihydrolipolprotein <=> NADH + H+ + Lipoylprotein  (cytosol_0)
   Genes: MIT1002_03001

17. glycine lipoylprotein oxidoreductase decarboxylating and acceptor aminomethylating, EC 1.4.4.2
   Glycine + H+ + Lipoylprotein => CO2 + S-Aminomethyldihydrolipoylprotein  (cytosol_0)
   Genes: MIT1002_02971

18. S aminomethyldihydrolipoylprotein 6S tetrahydrofolate aminomethyltransferase ammonia forming, EC 2.1.2.10
   Tetrahydrofolate + S-Aminomethyldihydrolipoylprotein => NH3 + 5-10-Methylenetetrahydrofolate + Dihydrolipolprotein  (cytosol_0)
   Genes: MIT1002_02973

19. 5,10-Methylenetetrahydrofolate:glycine hydroxymethyltransferase, EC 2.1.2.1
   H2O + Glycine + 5-10-Methylenetetrahydrofolate <=> L-Serine + Tetrahydrofolate  (cytosol_0)
   Genes: MIT1002_02702 or MIT1002_00553

20. L-serine ammonia-lyase, EC 4.2.1.13, 4.3.1.17, 4.3.1.19
   L-Serine => NH3 + Pyruvate  (cytosol_0)
   Genes: MIT1002_04040 or MIT1002_02006

21. L serine hydro lyase adding 1 C indol 3 ylglycerol 3 phosphate L tryptophan and glyceraldehyde 3 phosphate forming, EC 4.2.1.20
   L-Serine + Indoleglycerol phosphate => H2O + L-Tryptophan + Glyceraldehyde3-phosphate  (cytosol_0)
   Genes: MIT1002_01426 or MIT1002_01425

Subsystem: Glycine, serine and threonine metabolism